Phenylalanine, tyrosine and tryptophan biosynthesis in Ligilactobacillus salivarius DSM 20555 = ATCC 11741
Subsystem of Lactobacillus salivarius DSM 20555 = ATCC 11741 (Tjmoutinho/Lactobacillus), a genome-scale metabolic model of Ligilactobacillus salivarius DSM 20555 = ATCC 11741. It holds 3 reactions and 3 genes.
The model file names no subsystems; reactions are grouped by the subsystem or pathway that their identifiers have in BiGG, VMH, KEGG or MetaCyc, so a group may be only a fragment of its pathway.

- NADP + Shikimate <=> NADPH + H+ + 3-Dehydroshikimate in the cytosol. Shikimate:NADP+ 3-oxidoreductase (EC 1.1.1.25, 1.1.1.282), encoded by 1423799_._3_._peg_._390.
- Oxaloacetate + Pretyrosine <=> L-Aspartate + Prephenate in the cytosol. L-arogenate:2-oxoglutarate aminotransferase (EC 2.6.1.57, 2.6.1.78), encoded by 1423799_._3_._peg_._91.
- 5-Dehydroquinate => H2O + 3-Dehydroshikimate in the cytosol. 3-Dehydroquinate hydro-lyase (EC 4.2.1.10), encoded by 1423799_._3_._peg_._389.

Genes: 1423799_._3_._peg_._390, 1423799_._3_._peg_._91, 1423799_._3_._peg_._389